Cofactor and Prosthetic Group Biosynthesis in an organism or community that the file does not name
Subsystem of SRR9274862.asm1 (Gibbons-Lab/2021_microbiome_course_data), a genome-scale metabolic model of an organism or community that the file does not name. It holds 103 reactions and 70 genes.
The model file names no subsystems; reactions are grouped by the subsystem or pathway that their identifiers have in BiGG, VMH, KEGG or MetaCyc, so a group may be only a fragment of its pathway.

reaction | equation | compartment | EC | gene rule | PMID
4-amino-4-deoxychorismate synthase | Chorismate + L-Glutamine => 4-amino-4-deoxychorismate + L-Glutamate | cytosol | 2.6.1.85 | k141_24_30 or k141_46_9 or (k141_24_30 and k141_46_9) | -
4-aminobenzoate synthase | 4-amino-4-deoxychorismate => 4-Aminobenzoate + H+ + Pyruvate | cytosol | 4.1.3.38 | k141_24_30 | -
Dihydropteroate synthase | 4-Aminobenzoate + 6-hydroxymethyl-dihydropterin pyrophosphate => Dihydropteroate + Diphosphate | cytosol | 2.5.1.15 | k141_83_37 | -
Dihydrofolate synthase | ATP + Dihydropteroate + L-Glutamate => ADP + 7,8-Dihydrofolate + H+ + Phosphate | cytosol | 6.3.2.12, 6.3.2.17 | k141_43_29 | -
Dihydrofolate reductase | 7,8-Dihydrofolate + H+ + NADPH <=> NADP+ + 5,6,7,8-Tetrahydrofolate | cytosol | 1.5.1.3 | k141_83_17 or k141_83_18 or k141_83_37 | -
1-deoxy-D-xylulose 5-phosphate synthase | Glyceraldehyde 3-phosphate + H+ + Pyruvate => CO2 + 1-deoxy-D-xylulose 5-phosphate | cytosol | 2.2.1.7 | k141_28_34 | -
1-deoxy-D-xylulose reductoisomerase | 1-deoxy-D-xylulose 5-phosphate + H+ + NADPH => 2-C-methyl-D-erythritol 4-phosphate + NADP+ | cytosol | 1.1.1.267 | k141_30_54 | -
2-C-methyl-D-erythritol 4-phosphate cytidylyltransferase | 2-C-methyl-D-erythritol 4-phosphate + CTP + H+ => 4-(cytidine 5'-diphospho)-2-C-methyl-D-erythritol + Diphosphate | cytosol | 2.7.7.60 | k141_71_44 | -
4-(cytidine 5'-diphospho)-2-C-methyl-D-erythritol kinase | 4-(cytidine 5'-diphospho)-2-C-methyl-D-erythritol + ATP => 2-phospho-4-(cytidine 5'-diphospho)-2-C-methyl-D-erythritol + ADP + H+ | cytosol | 2.7.1.148 | k141_7_31 | -
2-C-methyl-D-erythritol 2,4-cyclodiphosphate synthase | 2-phospho-4-(cytidine 5'-diphospho)-2-C-methyl-D-erythritol => 2-C-methyl-D-erythritol 2,4-cyclodiphosphate + CMP | cytosol | 4.6.1.12 | k141_34_42 | -
2C-methyl-D-erythritol 2,4 cyclodiphosphate dehydratase | 2-C-methyl-D-erythritol 2,4-cyclodiphosphate + NADH => 1-hydroxy-2-methyl-2-(E)-butenyl 4-diphosphate + H2O + NAD+ | cytosol | - | k141_30_55 | -
1-hydroxy-2-methyl-2-(E)-butenyl 4-diphosphate reductase (dmpp) | 1-hydroxy-2-methyl-2-(E)-butenyl 4-diphosphate + H+ + NADH => Dimethylallyl diphosphate + H2O + NAD+ | cytosol | 1.17.1.2 | k141_34_47 or k141_43_37 | -
Dimethylallyltranstransferase | Dimethylallyl diphosphate + Isopentenyl diphosphate => Geranyl diphosphate + Diphosphate | cytosol | 2.5.1.1 | k141_69_2 | -
Geranyltranstransferase | Geranyl diphosphate + Isopentenyl diphosphate => Farnesyl diphosphate + Diphosphate | cytosol | 2.5.1.10 | k141_30_58 or k141_69_2 | -
Octaprenyl pyrophosphate synthase | Farnesyl diphosphate + 5 Isopentenyl diphosphate => All-trans-Octaprenyl diphosphate + 5 Diphosphate | cytosol | 2.5.1.90 | k141_69_2 | -
1,4-dihydroxy-2-naphthoate octaprenyltransferase | 1,4-Dihydroxy-2-naphthoate + All-trans-Octaprenyl diphosphate => 2-Demethylmenaquinone 8 + CO2 + H+ + Diphosphate | cytosol | - | k141_83_6 | -
S-adenosylmethione:2-demethylmenaquinone methyltransferase | 2-Demethylmenaquinone 8 + S-Adenosyl-L-methionine => S-Adenosyl-L-homocysteine + H+ + Menaquinone 8 | cytosol | - | - | -
L-aspartate oxidase | L-Aspartate + Menaquinone 8 => H+ + Iminoaspartate + Menaquinol 8 | cytosol | - | k141_43_52 | -
Quinolinate synthase | Dihydroxyacetone phosphate + Iminoaspartate => 2 H2O + Phosphate + Quinolinate | cytosol | 2.5.1.72 | k141_43_51 | -
Nicotinate-nucleotide diphosphorylase (carboxylating) | 2 H+ + 5-Phospho-alpha-D-ribose 1-diphosphate + Quinolinate => CO2 + Nicotinate D-ribonucleotide + Diphosphate | cytosol | 2.4.2.19 | k141_43_53 | -
1,4-dihydroxy-2-naphthoate octaprenyltransferase | 1,4-Dihydroxy-2-naphthoate + H+ + All-trans-Octaprenyl diphosphate => 2-Demethylmenaquinol 8 + CO2 + Diphosphate | cytosol | 2.5.1.74 | k141_83_6 | -
Hydroxybenzoate octaprenyltransferase | 4-Hydroxybenzoate + All-trans-Octaprenyl diphosphate => 3-Octaprenyl-4-hydroxybenzoate + Diphosphate | cytosol | 2.5.1.39 | - | -
Octaprenyl-hydroxybenzoate decarboxylase | 3-Octaprenyl-4-hydroxybenzoate + H+ => 2-Octaprenylphenol + CO2 | cytosol | 4.1.1.98 | - | -
2-Octaprenylphenol hydroxylase | 2-Octaprenylphenol + 0.5 O2 => 2-Octaprenyl-6-hydroxyphenol | cytosol | - | k141_65_17 | -
Undecaprenyl diphosphate synthase | Farnesyl diphosphate + 8 Isopentenyl diphosphate + H+ => 8 Diphosphate + Undecaprenyl diphosphate | cytosol | 2.5.1.31 | k141_30_58 | -
1-hydroxy-2-methyl-2-(E)-butenyl 4-diphosphate reductase (ipdp) | 1-hydroxy-2-methyl-2-(E)-butenyl 4-diphosphate + H+ + NADH => H2O + Isopentenyl diphosphate + NAD+ | cytosol | 1.17.1.2 | k141_34_47 or k141_43_37 | -
Thiazole phosphate synthesis | ATP + L-Cysteine + 1-deoxy-D-xylulose 5-phosphate + L-Tyrosine => 4-Hydroxy-benzyl alcohol + 4-Methyl-5-(2-phosphoethyl)-thiazole + L-Alanine + AMP + CO2 + H2O + H+ + Diphosphate | cytosol | - | k141_25_32 or k141_25_33 or k141_43_54 or (k141_25_32 and k141_25_33) or (k141_25_32 and k141_43_54) or (k141_25_33 and k141_43_54) or (k141_25_32 and k141_25_33 and k141_43_54) | -
Thiamine-phosphate diphosphorylase | 2-Methyl-4-amino-5-hydroxymethylpyrimidine diphosphate + 4-Methyl-5-(2-phosphoethyl)-thiazole + H+ => Diphosphate + Thiamin monophosphate | cytosol | 2.5.1.3 | k141_30_70 or k141_30_72 | -
Thiamine-phosphate kinase | ATP + Thiamin monophosphate => ADP + Thiamine diphosphate | cytosol | 2.7.4.16 | - | -
Thiamin pyrophosphatase | H2O + Thiamine diphosphate => H+ + Phosphate + Thiamin monophosphate | cytosol | 3.6.1.-, 3.6.1.15 | k141_60_7 | -
Alanine transaminase | L-Alanine + Pyridoxal 5'-phosphate => Pyridoxamine 5'-phosphate + Pyruvate | cytosol | - | k141_34_8 | -
Hypothetical enyme | H2O + Pyridoxamine 5'-phosphate => Phosphate + Pyridoxamine | cytosol | 3.1.3.74 | - | -
Pyridoxamine kinase | ATP + Pyridoxamine => ADP + H+ + Pyridoxamine 5'-phosphate | cytosol | 2.7.1.35 | k141_34_123 | -
Glutamyl-tRNA synthetase | ATP + L-Glutamate + TRNA (Glu) => AMP + L-Glutamyl-tRNA(Glu) + Diphosphate | cytosol | 6.1.1.17, 6.1.1.24 | k141_20_2 | -
Glutamyl-tRNA reductase | L-Glutamyl-tRNA(Glu) + H+ + NADPH => L-Glutamate 1-semialdehyde + NADP+ + TRNA (Glu) | cytosol | 1.2.1.70 | - | -
Glutamate-1-semialdehyde aminotransferase | L-Glutamate 1-semialdehyde <=> 5-Amino-4-oxopentanoate | cytosol | 5.4.3.8 | k141_23_4 | -
Porphobilinogen synthase | 2 5-Amino-4-oxopentanoate => 2 H2O + H+ + Porphobilinogen | cytosol | 4.2.1.24 | - | -
Pyridoxal 5-phosphate synthase | Glyceraldehyde 3-phosphate + L-Glutamine + D-Ribulose 5-phosphate <=> L-Glutamate + 3 H2O + H+ + Phosphate + Pyridoxal 5'-phosphate | cytosol | 4.3.3.6 | k141_10_14 or (k141_10_14 and k141_10_15) | -
D-alanine transaminase | D-Alanine + Pyridoxal 5'-phosphate => Pyridoxamine 5'-phosphate + Pyruvate | cytosol | - | k141_34_8 | -
4-amino-2-methyl-5-phosphomethylpyrimidine synthetase | 5-amino-1-(5-phospho-D-ribosyl)imidazole + H2O + NAD+ => 4-Amino-2-methyl-5-phosphomethylpyrimidine + 2 Formate + 3 H+ + NADH | cytosol | - | k141_30_72 | -
Phosphomethylpyrimidine kinase | 4-Amino-2-methyl-5-phosphomethylpyrimidine + ATP => 2-Methyl-4-amino-5-hydroxymethylpyrimidine diphosphate + ADP | cytosol | 2.7.4.7 | k141_30_70 or k141_34_123 | -
5-amino-6-(5-phosphoribosylamino)uracil reductase | 5-Amino-6-(5'-phosphoribosylamino)uracil + H+ + NADPH => 5-Amino-6-(5'-phosphoribitylamino)uracil + NADP+ | cytosol | 1.1.1.193 | k141_31_6 | -
Pyrimidine phosphatase | 5-Amino-6-(5'-phosphoribitylamino)uracil + H2O => 4-(1-D-Ribitylamino)-5-aminouracil + Phosphate | cytosol | 3.1.3.-, 3.1.3.104 | - | -
Riboflavin synthase | 4-(1-D-Ribitylamino)-5-aminouracil + 3,4-dihydroxy-2-butanone 4-phosphate => 6,7-Dimethyl-8-(1-D-ribityl)lumazine + 2 H2O + Phosphate | cytosol | 2.5.1.78, 2.5.1.9 | - | -
Riboflavin synthase | 2 6,7-Dimethyl-8-(1-D-ribityl)lumazine => 4-(1-D-Ribitylamino)-5-aminouracil + Riboflavin C17H20N4O6 | cytosol | 2.5.1.9 | - | -
Riboflavin kinase | ATP + Riboflavin C17H20N4O6 => ADP + FMN C17H19N4O9P + H+ | cytosol | 2.7.1.26 | k141_19_17 | -
FMN adenylyltransferase | ATP + FMN C17H19N4O9P + H+ => FAD + Diphosphate | cytosol | 2.7.7.2 | k141_19_17 | -
FMN reductase | FMN C17H19N4O9P + H+ + NADPH => Reduced FMN + NADP+ | cytosol | 1.5.1.-, 1.5.1.38, 1.5.1.39 | - | -
L-aspartate oxidase | L-Aspartate + Ubiquinone-8 => H+ + Iminoaspartate + Ubiquinol-8 | cytosol | - | k141_43_52 | -
L-aspartate oxidase | L-Aspartate + Fumarate => H+ + Iminoaspartate + Succinate | cytosol | 1.5.99 | k141_43_52 | -
L-aspartate oxidase | L-Aspartate + O2 => Hydrogen peroxide + H+ + Iminoaspartate | cytosol | 1.4.3.16 | k141_43_52 | -
3,4-Dihydroxy-2-butanone-4-phosphate synthase | D-Ribulose 5-phosphate => 3,4-dihydroxy-2-butanone 4-phosphate + Formate | cytosol | 4.1.99.12 | - | -
1-Deoxy-D-xylulose kinase | ATP + 1-deoxy-D-xylulose => ADP + 1-deoxy-D-xylulose 5-phosphate + H+ | cytosol | 2.7.1 | k141_1_9 | -
Erythrose 4-phosphate dehydrogenase | D-Erythrose 4-phosphate + H2O + NAD+ <=> 4-Phospho-D-erythronate + 2 H+ + NADH | cytosol | 1.2.1.72 | k141_43_39 | -
Erythronate 4-phosphate (4per) dehydrogenase | 4-Phospho-D-erythronate + NAD+ <=> H+ + NADH + 2-Oxo-3-hydroxy-4-phosphobutanoate | cytosol | 1.1.1.290 | k141_48_18 | -
R01195 | Reduced ferredoxin + H+ + NADP+ => Oxidized ferredoxin + NADPH | cytosol | - | k141_24_61 | -
GDP diphosphokinase | ATP + GDP => AMP + H+ + Guanosine 3',5'-bis(diphosphate) | cytosol | 2.7.6.5 | k141_43_83 or k141_69_15 | -
Guanosine-3',5'-bis(diphosphate) 3'-diphosphatase | H2O + Guanosine 3',5'-bis(diphosphate) => GDP + Diphosphate | cytosol | 3.1.7.2 | k141_43_83 or k141_69_15 | -
Glutathione oxidoreductase | Oxidized glutathione + H+ + NADPH <=> 2 Reduced glutathione + NADP+ | cytosol | 1.8.1.7 | k141_19_10 | -
Glutathione hydralase (periplasmic) | Reduced glutathione + H2O => Cys Gly + L-Glutamate | periplasm | 3.4.19.13 | - | -
GTP cyclohydrolase I | GTP + H2O => 2-Amino-4-hydroxy-6-(erythro-1,2,3-trihydroxypropyl)dihydropteridine triphosphate + Formate + H+ | cytosol | 3.5.4.16 | k141_83_36 | -
Dihydroneopterin triphosphate pyrophosphatase | 2-Amino-4-hydroxy-6-(erythro-1,2,3-trihydroxypropyl)dihydropteridine triphosphate + H2O => Dihydroneopterin monophosphate + H+ + Diphosphate | cytosol | 3.6.1.67 | k141_10_5 or k141_24_53 or k141_62_4 or k141_7_54 | -
Dihydroneopterin monophosphate dephosphorylase | Dihydroneopterin monophosphate + H2O => Dihydroneopterin + Phosphate | cytosol | 3.6.1.- | k141_10_5 or k141_62_4 or k141_7_54 | -
Dihydroneopterin aldolase reversible | Dihydroneopterin <=> 6-hydroxymethyl dihydropterin + Glycolaldehyde | cytosol | 4.1.2.25 | k141_83_38 | -
6-hydroxymethyl-dihydropterin pyrophosphokinase | 6-hydroxymethyl dihydropterin + ATP => 6-hydroxymethyl-dihydropterin pyrophosphate + AMP + H+ | cytosol | 2.7.6.3 | k141_83_38 | -
GTP diphosphokinase | ATP + GTP => AMP + Guanosine 3'-diphosphate 5'-triphosphate + H+ | cytosol | 2.7.6.5 | k141_43_83 or k141_69_15 | -
Guanosine 3'-diphosphate 5'-triphosphate 3'-diphosphatase | Guanosine 3'-diphosphate 5'-triphosphate + H2O => GTP + Diphosphate | cytosol | 3.1.7.2 | k141_69_15 | -
Guanosine-5'-triphosphate,3'-diphosphate diphosphatase | Guanosine 3'-diphosphate 5'-triphosphate + H2O => H+ + Phosphate + Guanosine 3',5'-bis(diphosphate) | cytosol | 3.6.1.11, 3.6.1.40 | k141_34_21 or k141_59_13 | -
Hydroxyethylthiazole kinase | 4-Methyl-5-(2-hydroxyethyl)-thiazole + ATP => 4-Methyl-5-(2-phosphoethyl)-thiazole + ADP + H+ | cytosol | 2.7.1.50 | k141_30_73 | -
Hydroxymethylpyrimidine kinase (ATP) | 4-Amino-5-hydroxymethyl-2-methylpyrimidine + ATP => 4-Amino-2-methyl-5-phosphomethylpyrimidine + ADP + H+ | cytosol | 2.7.1.49 | k141_30_70 | -
Isochorismate synthase | Chorismate <=> Isochorismate | cytosol | 5.4.4.2 | - | -
Lipoyl-adenylate protein ligase | Lipoyl-AMP => AMP + Lipoate (protein bound) | cytosol | - | k141_60_69 | -
L threonine kinase | ATP + L-Threonine => ADP + H+ + L-Threonine O-3-phosphate | cytosol | 2.7.1.177 | k141_24_31 or k141_50_41 | -
3-methyl-2-oxobutanoate hydroxymethyltransferase | 3-Methyl-2-oxobutanoate + H2O + 5,10-Methylenetetrahydrofolate => 2-Dehydropantoate + 5,6,7,8-Tetrahydrofolate | cytosol | 2.1.2.11 | - | -
2-dehydropantoate 2-reductase | 2-Dehydropantoate + H+ + NADPH => NADP+ + (R)-Pantoate | cytosol | 1.1.1.169 | k141_78_21 or k141_78_22 | -
Pantothenate synthase | Beta-Alanine + ATP + (R)-Pantoate => AMP + H+ + (R)-Pantothenate + Diphosphate | cytosol | 6.3.2.1 | k141_36_65 | -
Pantothenate kinase | ATP + (R)-Pantothenate => D-4'-Phosphopantothenate + ADP + H+ | cytosol | 2.7.1.33 | k141_60_125 | -
NAD diphosphatase | H2O + NAD+ => AMP + 2 H+ + NMN | cytosol | 3.6.1.22, 3.6.1.9 | k141_30_8 or k141_60_64 | -
Nicotinamide-nucleotide adenylyltransferase | ATP + H+ + NMN => NAD+ + Diphosphate | cytosol | 2.7.7.1, 2.7.7.18 | k141_34_11 | -
NAD kinase | ATP + NAD+ => ADP + H+ + NADP+ | cytosol | 2.7.1.23 | k141_25_45 | -
NAD nucleosidase | H2O + NAD+ => ADPribose + H+ + Nicotinamide | cytosol | 3.2.2.5, 3.2.2.6, 3.5.1.- | - | -
NAD synthase (nh3) | ATP + Deamino-NAD+ + Ammonium => AMP + H+ + NAD+ + Diphosphate | cytosol | 6.3.1.5, 6.3.5.1 | k141_34_103 | -
Nicotinic acid mononucleotide pyrophosphorylase | ATP + H2O + Nicotinate + 5-Phospho-alpha-D-ribose 1-diphosphate => ADP + Nicotinate D-ribonucleotide + Phosphate + Diphosphate | cytosol | 6.3.4.21 | k141_60_4 | -
PDBL_3 | Dihydroxyacetone phosphate + L-Glutamine + D-Ribulose 5-phosphate => L-Glutamate + 3 H2O + H+ + Phosphate + Pyridoxal 5'-phosphate | cytosol | - | k141_10_14 and k141_10_15 | -
PDBL_4 | Dihydroxyacetone phosphate + L-Glutamine + Alpha-D-Ribose 5-phosphate => L-Glutamate + 3 H2O + H+ + Phosphate + Pyridoxal 5'-phosphate | cytosol | - | k141_10_14 and k141_10_15 | -
Phosphopantothenoylcysteine decarboxylase | N-((R)-4-Phosphopantothenoyl)-L-cysteine + H+ => CO2 + Pantetheine 4'-phosphate | cytosol | 4.1.1.36 | - | -
Pantetheine-phosphate adenylyltransferase | ATP + H+ + Pantetheine 4'-phosphate => Dephospho-CoA + Diphosphate | cytosol | 2.7.7.3 | k141_34_48 or k141_71_9 | -
Dephospho-CoA kinase | ATP + Dephospho-CoA => ADP + CoA + H+ | cytosol | 2.7.1.24 | k141_34_48 | -
Pyridoxine kinase | ATP + Pyridoxine => ADP + H+ + Pyridoxine 5'-phosphate | cytosol | 2.7.1.35 | k141_34_123 | -
Pyridoxine 5'-phosphate oxidase | O2 + Pyridoxine 5'-phosphate => Hydrogen peroxide + Pyridoxal 5'-phosphate | cytosol | 1.4.3.5 | - | -
O-succinylbenzoate-CoA synthase | 2-Succinyl-6-hydroxy-2,4-cyclohexadiene-1-carboxylate => H2O + O-Succinylbenzoate | cytosol | 4.2.1.113 | - | -
O-succinylbenzoate-CoA ligase | ATP + CoA + O-Succinylbenzoate => AMP + Diphosphate + O-Succinylbenzoyl-CoA | cytosol | 6.2.1.26 | k141_72_61 | -
Naphthoate synthase | O-Succinylbenzoyl-CoA => CoA + 1,4-Dihydroxy-2-naphthoate | cytosol | 4.1.3.36 | - | -
Tyrosine lyase | S-Adenosyl-L-methionine + NADPH + L-Tyrosine => P-Cresol + 5'-Deoxyadenosine + Dehydroglycine + H+ + L-Methionine + NADP+ | cytosol | 4.1.99.19 | k141_25_32 | -
5'-deoxyadenosine nuclosidase | 5'-Deoxyadenosine + H2O => 5'-deoxyribose + Adenine | cytosol | - | k141_71_38 | -
Uroporphyrinogen-III synthase | Hydroxymethylbilane => H2O + Uroporphyrinogen III | cytosol | 4.2.1.75 | - | -
Uroporphyrinogen decarboxylase (uroporphyrinogen III) | 4 H+ + Uroporphyrinogen III => 4 CO2 + Coproporphyrinogen III | cytosol | 4.1.1.37 | - | -
Coproporphyrinogen oxidase (O2 required) | Coproporphyrinogen III + 2 H+ + O2 => 2 CO2 + 2 H2O + Protoporphyrinogen IX | cytosol | 1.3.3.3 | k141_32_5 | -
Protoporphyrinogen oxidase (aerobic) | 1.5 O2 + Protoporphyrinogen IX => 3 H2O + Protoporphyrin | cytosol | 1.3.3.4 | - | -
Ferrochelatase | Fe2+ + Protoporphyrin => 2 H+ + Protoheme | cytosol | 4.99.1.1 | - | -
Oxygen Independent coproporphyrinogen-III oxidase | 2 S-Adenosyl-L-methionine + Coproporphyrinogen III => 2 CO2 + 2 5'-Deoxyadenosine + 2 L-Methionine + Protoporphyrinogen IX | cytosol | 1.3.98.3, 1.3.99.22 | k141_32_5 | -
4-Hydroxy-L-threonine kinase | 4-Hydroxy-L-threonine + ATP => ADP + H+ + O-Phospho-4-hydroxy-L-threonine | cytosol | 2.7.1 | - | -
4-Hydroxy-L-threonine synthase | H2O + O-Phospho-4-hydroxy-L-threonine => 4-Hydroxy-L-threonine + Phosphate | cytosol | 4.2.3.1 | k141_34_7 | -

Genes: k141_34_7, k141_71_38, k141_24_30, k141_46_9, k141_34_8, k141_30_72, k141_31_6, k141_43_52, k141_7_31, k141_32_5, k141_83_17, k141_83_18, k141_83_37, k141_43_29, k141_83_6, k141_83_38, k141_69_2, k141_34_47, k141_43_37, k141_10_5, k141_62_4, k141_7_54, k141_24_53, k141_34_48, k141_78_21, k141_78_22, k141_30_54, k141_28_34, k141_1_9, k141_43_39, k141_19_17, k141_24_61, k141_23_4, k141_43_83, k141_69_15, k141_20_2, k141_30_58, k141_19_10, k141_83_36, k141_34_21, k141_59_13, k141_30_73, k141_30_70, k141_60_69, k141_24_31, k141_50_41, k141_30_55, k141_34_42, k141_71_44, k141_30_8, k141_60_64, k141_25_45, k141_34_103, k141_60_4, k141_34_11, k141_43_53, k141_65_17, k141_36_65, k141_10_14, k141_10_15, k141_48_18, k141_34_123, k141_60_125, k141_71_9, k141_43_51, k141_72_61, k141_60_7, k141_25_32, k141_25_33, k141_43_54